Methylglyoxal Metabolism in an organism or community that the file does not name
Subsystem of iDC1458 (SBGlab/introduccion_a_FLYCOP), a genome-scale metabolic model of an organism or community that the file does not name. It holds 8 reactions and 8 genes.

1. Aminoacetoneoxygen oxidoreductase deaminating flavin containing (AACTOOR), EC 1.4.3.21, 1.4.3.4, 1.4.3.6
   H2O + O2 + Aminoacetone -> Ammonium + Hydrogen_peroxide + Methylglyoxal  (cytosol)

2. aldose reductase methylglyoxal (ALR2), EC 1.1.1, 1.1.1.-
   H+ + Nicotinamide adenine dinucleotide phosphate reduced + Methylglyoxal -> Nicotinamide adenine dinucleotide phosphate + Acetol  (cytosol)
   Genes: ECW_m3283 or ECW_m0204 or ECW_m1950 or ECW_m3274

3. glyoxalase III (GLYOX3), EC 4.2.1.130
   H2O + Methylglyoxal -> H+ + D_Lactate  (cytosol)

4. D LactaldehydeNAD 1 oxidoreductase (LALDO2x), EC 1.1.1.78, 1.1.1.79
   H+ + Nicotinamide adenine dinucleotide reduced + Methylglyoxal -> Nicotinamide adenine dinucleotide + D_Lactaldehyde  (cytosol)
   Genes: ECW_m4302

5. lacaldehyde reductase R propane 1 2 diol forming (LCARR), EC 1.1.1.77
   H+ + Nicotinamide adenine dinucleotide reduced + D_Lactaldehyde <-> R Propane 1 2 diol + Nicotinamide adenine dinucleotide  (cytosol)

6. lactoylglutathione lyase (LGTHL), EC 4.4.1.5
   Reduced_glutathione + Methylglyoxal -> R S Lactoylglutathione  (cytosol)
   Genes: ECW_m1818

7. hydroxyacylglutathione hydrolase (GLYOX), EC 3.1.2.6
   H2O + R S Lactoylglutathione -> H+ + Reduced_glutathione + D_Lactate  (cytosol)
   Genes: ECW_m0209

8. methylglyoxal synthase (MGSA), EC 4.2.3.3
   Dihydroxyacetone_phosphate -> Phosphate + Methylglyoxal  (cytosol)
   Genes: ECW_m1073

Genes: ECW_m3283, ECW_m0204, ECW_m1950, ECW_m3274, ECW_m0209, ECW_m4302, ECW_m1818, ECW_m1073